One subsystem of EMBL GEMs Acinetobacter johnsonii XBB1, a genome-scale metabolic model of Acinetobacter johnsonii XBB1: 12 reactions and 10 genes.
The model file names no subsystems; reactions are grouped by the subsystem or pathway that their identifiers have in BiGG, VMH, KEGG or MetaCyc, so a group may be only a fragment of its pathway.

reaction | equation | compartment | EC | gene rule | PMID
Alkaline phosphatase  Dihydroneopterin | 2-Amino-4-hydroxy-6-(erythro-1,2,3-trihydroxypropyl)dihydropteridine triphosphate + 3 H2O → Dihydroneopterin + 2 H+ + 3 Phosphate | cytosol | 3.1.3.1 | WP_010326316.1 | -
Glycolaldehyde dehydrogenase | Glycolaldehyde + H2O + NAD+ → Glycolate + 2 H+ + NADH | cytosol | 1.2.1.21 | WP_058952687.1 or WP_081316864.1 | -
2-amino-4-hydroxy-6-hydroxymethyldihydropteridine diphosphokinase | ATP + 2 Amino 4 hydroxy 6 hydroxymethyl 7 8 dihydropteridine → AMP + H+ + 2 Amino 4 hydroxy 6 hydroxymethyl 7 8 dihydropteridine diphosphate | cytosol | - | - | -
Dihydropteroate synthase | 4-Aminobenzoate + 2 Amino 4 hydroxy 6 hydroxymethyl 7 8 dihydropteridine diphosphate → Dihydropteroate + Diphosphate | cytosol | 2.5.1.15 | WP_010327272.1 | -
Methylenetetrahydrofolate dehydrogenase (NADP) | 5,10-Methylenetetrahydrofolate + NADP+ ⇌ 5,10-Methenyltetrahydrofolate + NADPH | cytosol | 1.5.1.5 | WP_058952089.1 | -
Methenyltetrahydrofolate cyclohydrolase | H2O + 5,10-Methenyltetrahydrofolate ⇌ 10-Formyltetrahydrofolate + H+ | cytosol | 3.5.4.9 | WP_058952089.1 | -
Formyltetrahydrofolate deformylase | 10-Formyltetrahydrofolate + H2O → Formate + H+ + 5,6,7,8-Tetrahydrofolate | cytosol | 3.5.1.10 | WP_004692478.1 | -
Tetrahydrofolate aminomethyltransferase | H2O + 5,10-Methenyltetrahydrofolate → 5-Formyltetrahydrofolate + H+ | cytosol | 2.1.2.10 | WP_004982454.1 | -
Aminomethyltransferase | 5-Formyltetrahydrofolate + H+ → H2O + 5,10-Methenyltetrahydrofolate | cytosol | 2.1.2.10 | WP_010326304.1 | -
5 10 methylenetetrahydrofolatereductase  NADPH | 2 H+ + 5,10-Methylenetetrahydrofolate + NADPH → 5-Methyltetrahydrofolate + NADP+ | cytosol | 1.5.1.20 | WP_010326382.1 | -
Dihydrofolate reductase | 7,8-Dihydrofolate + NADP+ ⇌ NADPH + Folate | cytosol | - | WP_010325873.1 | -
Folate reductase | NADPH + Folate → 7,8-Dihydrofolate + NADP+ | cytosol | 1.5.1.3 | WP_010325873.1 | -

Genes: WP_010326316.1, WP_010325873.1, WP_010327272.1, WP_010326304.1, WP_004692478.1, WP_058952687.1, WP_081316864.1, WP_058952089.1, WP_010326382.1, WP_004982454.1

Subsystem: Folate Metabolism